# 1-Acyl-sn-glycero-3-phosphoethanolamine (N-C18:0) metabolism (SMP0698486)

Organism: Hafnia alvei ATCC 51873
Category: Metabolite Pathway / Metabolic
Propagated by homology from SMP0653491

## Summary
The metabolism of 1-Acyl-sn-glycero-3-phosphoethanolamine compounds represents a tightly coordinated sequence of biosynthetic and degradative processes that connect lipid metabolism with central carbon pathways such as glycolysis. The pathway typically begins with the formation of glycerol 3-phosphate, generated through the NADPH-dependent reduction of dihydroxyacetone phosphate (DHAP) by glycerol-3-phosphate dehydrogenase, linking the lipid pathway to glycolytic intermediates. This glycerol 3-phosphate then serves as a foundational scaffold for phospholipid biosynthesis. In the first acylation step, glycerol-3-phosphate acyltransferase transfers an acyl group from a corresponding acyl-CoA (such as lauroyl-, myristoyl-, or palmitoyl-CoA) to the sn-1 position, producing a lysophosphatidic acid (LysoPA) species. A second acyl chain, typically unsaturated, is added at the sn-2 position by 1-acylglycerol-3-phosphate O-acyltransferase, forming a fully acylated phosphatidic acid (PA). This PA is then activated by CDP-diglyceride synthetase using cytidine triphosphate (CTP) to yield CDP-diacylglycerol (CDP-DG), a key intermediate in the biosynthesis of phospholipids. Through the action of phosphatidylserine synthase, L-serine is incorporated to form phosphatidylserine (PS), which is subsequently decarboxylated by phosphatidylserine decarboxylase to produce phosphatidylethanolamine (PE). This PE can then undergo N-acylation of its ethanolamine headgroup, catalyzed by phospholipase A1, which transfers an additional acyl group (often saturated) from an acyl-CoA to form 1-Acyl-sn-glycero-3-phosphoethanolamine (N-acyl-PE). At this point, the N-acyl-PE molecule may function as a membrane-associated signaling or structural lipid. However, it can also be routed back into central metabolism. Glycerophosphoryl diester phosphodiesterase hydrolyzes the compound to yield 1-acyl-sn-glycerol 3-phosphate, ethanolamine, and a proton. The liberated ethanolamine is further catabolized by ethanolamine ammonia-lyase, which converts it into acetaldehyde and ammonia. Acetaldehyde is then oxidized by acetaldehyde dehydrogenase in the presence of NAD⁺ and Coenzyme A to form acetyl-CoA, a core metabolic intermediate that feeds directly into the TCA cycle or glycolysis via the acetyl-CoA.